One subsystem of Path2Models BMID000000140517, a genome-scale metabolic model of Polynucleobacter necessarius subsp. necessarius (strain STIR1): 17 reactions and 11 genes.
The model assigns no subsystems; reactions are grouped by the KEGG pathway of their KEGG reaction, so a group may be only a fragment of its pathway. Arrows are two-way because the pipeline did not curate directions.

reaction | equation | compartment | EC | gene rule | PMID
D-fructose-1,6-bisphosphate D-glyceraldehyde-3-phosphate-lyase (glycerone-phosphate-forming) | D-fructofuranose 1,6-bisphosphate(4-) ⇌ D-glyceraldehyde 3-phosphate + glycerone phosphate | intracellular | 4.1.2.13 | Pnec_1530 | -
D-glyceraldehyde-3-phosphate:NAD+ oxidoreductase (phosphorylating) | H(+) + NADH(2-) + 3-phosphonato-D-glyceroyl phosphate(4-) ⇌ D-glyceraldehyde 3-phosphate + NAD(+) + phosphate | intracellular | 1.2.1.12, 1.2.1.13, 1.2.1.59 | Pnec_0250 | -
D-glyceraldehyde-3-phosphate aldose-ketose-isomerase | glycerone phosphate ⇌ D-glyceraldehyde 3-phosphate | intracellular | 5.3.1.1 | Pnec_0819 | -
Sedoheptulose-7-phosphate:D-glyceraldehyde-3-phosphate glycolaldehyde transferase | sedoheptulose 7-phosphate(2-) + D-glyceraldehyde 3-phosphate ⇌ D-xylulose 5-phosphate(2-) + D-ribose 5-phosphate | intracellular | 2.2.1.1 | Pnec_0249 | -
D-ribose-5-phosphate aldose-ketose-isomerase | D-ribulose 5-phosphate(2-) ⇌ D-ribose 5-phosphate | intracellular | 5.3.1.20, 5.3.1.6 | Pnec_0686 | -
D-Ribulose-5-phosphate 3-epimerase | D-xylulose 5-phosphate(2-) ⇌ D-ribulose 5-phosphate(2-) | intracellular | 5.1.3.1 | Pnec_0163 | -
D-Fructose 6-phosphate:D-glyceraldehyde-3-phosphate glycolaldehyde transferase | D-xylulose 5-phosphate(2-) + D-erythrose 4-phosphate(2-) ⇌ D-glyceraldehyde 3-phosphate + beta-D-fructofuranose 6-phosphate(2-) | intracellular | 2.2.1.1 | Pnec_0249 | -
D-glyceraldehyde-3-phosphate:NADP+ oxidoreductase (phosphorylating) | H(+) + 3-phosphonato-D-glyceroyl phosphate(4-) + NADPH ⇌ NADP(+) + D-glyceraldehyde 3-phosphate + phosphate | intracellular | 1.2.1.13, 1.2.1.59 | Pnec_0250 | -
(S)-malate:NADP+ oxidoreductase | H(+) + oxaloacetate + NADPH ⇌ NADP(+) + (S)-malate | intracellular | 1.1.1.299, 1.1.1.82 | Pnec_1065 | -
(S)-malate:NAD+ oxidoreductase | H(+) + NADH(2-) + oxaloacetate ⇌ NAD(+) + (S)-malate | intracellular | 1.1.1.299, 1.1.1.37, 1.1.1.38 | Pnec_1065 | -
D-Fructose-1,6-bisphosphate 1-phosphohydrolase | H2O + D-fructofuranose 1,6-bisphosphate(4-) ⇌ beta-D-fructofuranose 6-phosphate(2-) + phosphate | intracellular | 3.1.3.11 | Pnec_1187 | -
Sedoheptulose 1,7-bisphosphate D-glyceraldehyde-3-phosphate-lyase | D-erythrose 4-phosphate(2-) + glycerone phosphate ⇌ sedoheptulose 1,7-bisphosphate(4-) | intracellular | 4.1.2.-, 4.1.2.13 | Pnec_1530 | -
ATP:3-phospho-D-glycerate 1-phosphotransferase | 3-phosphonato-D-glyceroyl phosphate(4-) + ADP ⇌ 3-phospho-D-glycerate + ATP | intracellular | 2.7.2.3 | Pnec_1532 | -
L-Alanine:2-oxoglutarate aminotransferase | pyruvate + L-glutamate ⇌ 2-oxoglutarate + L-alanine zwitterion | intracellular | 2.6.1.2 | Pnec_0444 | -
L-Aspartate:2-oxoglutarate aminotransferase | oxaloacetate + L-glutamate ⇌ 2-oxoglutarate + L-aspartate(1-) | intracellular | 2.6.1.1 | Pnec_0444 | -
ATP:oxaloacetate carboxy-lyase (transphosphorylating;phosphoenolpyruvate-forming) | CO(2) + ADP + phosphoenolpyruvate ⇌ ATP + oxaloacetate | intracellular | 4.1.1.49 | Pnec_1782 | -
phosphate:oxaloacetate carboxy-lyase (adding phosphate;phosphoenolpyruvate-forming) | H(+) + oxaloacetate + phosphate ⇌ CO(2) + H2O + phosphoenolpyruvate | intracellular | 4.1.1.31 | Pnec_1782 | -

Genes: Pnec_1530, Pnec_0250, Pnec_0819, Pnec_1187, Pnec_1532, Pnec_1065, Pnec_0249, Pnec_0686, Pnec_0163, Pnec_0444, Pnec_1782

Subsystem: Carbon fixation in photosynthetic organisms